Purine synthesis in Escherichia coli P0299483 3
Subsystem of AGORA2 Escherichia coli P0299483 3, a genome-scale metabolic model of Escherichia coli P0299483 3, version 2.01. It holds 13 reactions and 12 genes.

1. adenylsuccinate lyase (ADSL1r), EC 4.3.2.2
   N6-(1,2-Dicarboxyethyl)-AMP ⇌ AMP + Fumarate  (cytosol)
   Genes: ECP02994833_RS16360

2. adenylosuccinate lyase (ADSL2r), EC 4.3.2.2
   (S)-2-[5-Amino-1-(5-phospho-D-ribosyl)imidazole-4-carboxamido]succinate ⇌ 5-Amino-1-(5-Phospho-D-ribosyl)imidazole-4-carboxamide + Fumarate  (cytosol)
   Genes: ECP02994833_RS16360

3. Phosphoribosylaminoimidazolecarboxamide Formyltransferase (AICART), EC 2.1.2.3
   10-Formyltetrahydrofolate + 5-Amino-1-(5-Phospho-D-ribosyl)imidazole-4-carboxamide ⇌ 5-Formamido-1-(5-phospho-D-ribosyl)imidazole-4-carboxamide + 5,6,7,8-Tetrahydrofolate  (cytosol)
   Genes: 1125650.3.3774_12.peg

4. IMP Cyclohydrolase (IMPC), EC 2.1.2.3, 3.5.4.10
   Water + IMP ⇌ 5-Formamido-1-(5-phospho-D-ribosyl)imidazole-4-carboxamide  (cytosol)
   Genes: 1125650.3.3774_12.peg

5. Glutamine Phosphoribosyldiphosphate Amidotransferase (GLUPRT), EC 2.4.2.14
   L-glutamine + Water + 5-Phospho-alpha-D-ribose 1-diphosphate → L-glutamate + Diphosphate + 5-Phospho-beta-D-ribosylamine  (cytosol)
   Genes: 1125650.3.2661.peg

6. phosphoribosylglycinamide synthetase (PRAGS), EC 6.3.4.13
   ATP + Glycine + 5-Phospho-beta-D-ribosylamine → ADP + N1-(5-Phospho-D-ribosyl)glycinamide + proton + hydrogenphosphate  (cytosol)
   Genes: 1125650.3.3775.peg

7. phosphoribosylglycinamide formyltransferase, irreversible (GARFTi), EC 2.1.2.2
   10-Formyltetrahydrofolate + N1-(5-Phospho-D-ribosyl)glycinamide → N2-Formyl-N1-(5-phospho-D-ribosyl)glycinamide + proton + 5,6,7,8-Tetrahydrofolate  (cytosol)
   Genes: 1125650.3.2161_4.peg or 1125650.3.2906_3.peg

8. Phosphoribosylformylglycinamidine Synthase (PRFGS), EC 6.3.5.3
   ATP + N2-Formyl-N1-(5-phospho-D-ribosyl)glycinamide + L-glutamine + Water → ADP + 2-(Formamido)-N1-(5-phospho-D-ribosyl)acetamidine + L-glutamate + proton + hydrogenphosphate  (cytosol)
   Genes: 1125650.3.2966_5_6.peg or 1125650.3.2966_5_6.peg

9. phosphoribosylaminoimidazole synthase (PRAIS), EC 6.3.3.1
   ATP + 2-(Formamido)-N1-(5-phospho-D-ribosyl)acetamidine → ADP + 5-amino-1-(5-phospho-D-ribosyl)imidazole + 2 proton + hydrogenphosphate  (cytosol)
   Genes: 1125650.3.2905_8.peg

10. Phosphoribosylaminoimidazole carboxylase (AIRC4), EC 4.1.1.21
   5-amino-1-(5-phospho-D-ribosyl)imidazole + ATP + Bicarbonate → 5-amino-1-(5-phospho-D-ribosyl)imidazole-4-carboxylate + ADP + proton + hydrogenphosphate  (cytosol)
   Genes: 1125650.3.813_9.peg

11. phosphoribosylaminoimidazolesuccinocarboxamide synthase (PRASCSi), EC 6.3.2.6
   5-amino-1-(5-phospho-D-ribosyl)imidazole-4-carboxylate + L-aspartate + ATP → (S)-2-[5-Amino-1-(5-phospho-D-ribosyl)imidazole-4-carboxamido]succinate + ADP + proton + hydrogenphosphate  (cytosol)
   Genes: 1125650.3.2879_10.peg

12. GAR transformylase-T (GART), EC 2.1.2.-
   ATP + Formate + N1-(5-Phospho-D-ribosyl)glycinamide → ADP + N2-Formyl-N1-(5-phospho-D-ribosyl)glycinamide + proton + hydrogenphosphate  (cytosol)
   Genes: ECP02994833_RS13145

13. Insosine Kinase (INSK), EC 2.7.1.73
   ATP + Inosine → ADP + proton + IMP  (cytosol)
   Genes: ECP02994833_RS19690